One subsystem of filtered-Reactions.tbl (DriesClose/Validation-PaRMMoSaHN), a genome-scale metabolic model of an organism or community that the file does not name: 4 reactions and 3 genes.

1. L-arogenate:2-oxoglutarate aminotransferase, EC 2.6.1.78
   Oxaloacetate + Pretyrosine <-> L-Aspartate + Prephenate  (cytosol)
   Genes: NOEMGP_12130 or NOEMGP_18415 or NOEMGP_22015

2. L-Phenylalanine:2-oxoglutarate aminotransferase, EC 2.6.1.1, 2.6.1.57, 2.6.1.27
   2-Oxoglutarate + L-Phenylalanine <-> L-Glutamate + Phenylpyruvate  (cytosol)
   Genes: NOEMGP_12130 or NOEMGP_18415 or NOEMGP_22015

3. L-Tyrosine:2-oxoglutarate aminotransferase, EC 2.6.1.1
   2-Oxoglutarate + L-Tyrosine <-> L-Glutamate + p-hydroxyphenylpyruvate  (cytosol)
   Genes: NOEMGP_12130 or NOEMGP_18415 or NOEMGP_22015

4. 2-keto-4-methylthiobutyrate transamination, EC 2.6.1.57
   L-Glutamate + 4-methylthio 2-oxobutyrate <-> 2-Oxoglutarate + L-Methionine  (cytosol)
   Genes: NOEMGP_18415

Subsystem: L-phenylalanine biosynthesis III (cytosolic, plants)